One subsystem of AGORA 1.03 Bifidobacterium angulatum DSM 20098, a genome-scale metabolic model of Bifidobacterium angulatum DSM 20098: 139 reactions and 100 genes.

1. Demand for ATP, Cytosolic
   ATP + H2O => ADP + H+ + phosphate  (cytosol)

2. exchange reaction for Pyridoxamine
   Pyridoxamine <=>  (extracellular space)
   Genes: 518635.5.peg.1109

3. exchange reaction for Pyridoxal
   Pyridoxal <=>  (extracellular space)
   Genes: 518635.5.peg.1109

4. exchange reaction for Pyridoxine
   Pyridoxine <=>  (extracellular space)
   Genes: 518635.5.peg.1109

5. DNA replication
   => DNA replication  (cytosol)
   Genes: (518635.5.peg.1036 and 518635.5.peg.1272 and 518635.5.peg.1318 and 518635.5.peg.1513 and 518635.5.peg.1515 and 518635.5.peg.355 and 518635.5.peg.356 and 518635.5.peg.359 and 518635.5.peg.360 and 518635.5.peg.426 and 518635.5.peg.590 and 518635.5.peg.684 and 518635.5.peg.774 and 518635.5.peg.786 and 518635.5.peg.9 and 518635.5.peg.949) or (518635.5.peg.1036 and 518635.5.peg.1272 and 518635.5.peg.1318 and 518635.5.peg.1513 and 518635.5.peg.1515 and 518635.5.peg.355 and 518635.5.peg.356 and 518635.5.peg.359 and 518635.5.peg.360 and 518635.5.peg.506 and 518635.5.peg.590 and 518635.5.peg.684 and 518635.5.peg.774 and 518635.5.peg.786 and 518635.5.peg.9 and 518635.5.peg.949)

6. Protein biosynthesis
   => Protein biosynthesis  (cytosol)
   Genes: 518635.5.peg.1026 and 518635.5.peg.1030 and 518635.5.peg.1237 and 518635.5.peg.1250 and 518635.5.peg.1251 and 518635.5.peg.1337 and 518635.5.peg.1413 and 518635.5.peg.1421 and 518635.5.peg.1425 and 518635.5.peg.1435 and 518635.5.peg.1447 and 518635.5.peg.1495 and 518635.5.peg.1496 and 518635.5.peg.1507 and 518635.5.peg.1530 and 518635.5.peg.1536 and 518635.5.peg.1593 and 518635.5.peg.163 and 518635.5.peg.175 and 518635.5.peg.193 and 518635.5.peg.195 and 518635.5.peg.196 and 518635.5.peg.197 and 518635.5.peg.201 and 518635.5.peg.202 and 518635.5.peg.203 and 518635.5.peg.204 and 518635.5.peg.205 and 518635.5.peg.206 and 518635.5.peg.207 and 518635.5.peg.208 and 518635.5.peg.209 and 518635.5.peg.210 and 518635.5.peg.211 and 518635.5.peg.212 and 518635.5.peg.213 and 518635.5.peg.214 and 518635.5.peg.215 and 518635.5.peg.216 and 518635.5.peg.217 and 518635.5.peg.218 and 518635.5.peg.219 and 518635.5.peg.220 and 518635.5.peg.221 and 518635.5.peg.230 and 518635.5.peg.231 and 518635.5.peg.309 and 518635.5.peg.331 and 518635.5.peg.354 and 518635.5.peg.425 and 518635.5.peg.427 and 518635.5.peg.428 and 518635.5.peg.437 and 518635.5.peg.438 and 518635.5.peg.439 and 518635.5.peg.445 and 518635.5.peg.473 and 518635.5.peg.484 and 518635.5.peg.485 and 518635.5.peg.494 and 518635.5.peg.505 and 518635.5.peg.562 and 518635.5.peg.563 and 518635.5.peg.592 and 518635.5.peg.624 and 518635.5.peg.625 and 518635.5.peg.709 and 518635.5.peg.710 and 518635.5.peg.924 and 518635.5.peg.939 and 518635.5.peg.954 and 518635.5.peg.995

7. RNA transcription
   => RNA transcription  (cytosol)
   Genes: 518635.5.peg.1378 and 518635.5.peg.1379 and 518635.5.peg.1383 and 518635.5.peg.1416 and 518635.5.peg.1434 and 518635.5.peg.189 and 518635.5.peg.194 and 518635.5.peg.341 and 518635.5.peg.353 and 518635.5.peg.773

Boundary reactions, cytosol, leaves the system: 2-(Hydroxymethyl)phenol; 4-Hydroxy-benzyl alcohol; glycolaldehyde.

Boundary reactions, cytosol, both ways: 4,5-dihydroxy-2,3-pentanedione; Produced biomass.

Boundary reactions, extracellular space, both ways: 1,2-Diacyl-sn-glycerol (dioctadecanoyl, n-C18:0); meso-2,6-Diaminoheptanedioate; 2-Oxobutanoate; 4-Aminobenzoate; 5-Methyltetrahydrofolate; 7-Dehydrochenodeoxycholate; 3alpha,12alpha-Dihydroxy-7-oxo-5beta-cholanate; chenodeoxycholate; acetate; acetaldehyde; Adenine; L-alanine; L-alanyl-L-aspartate; L-alanyl-L-glutamine; L-alanyl-L-glutamate; L-alanylglycine; L-alanyl-L-histidine; L-alanyl-L-leucine; L-alanyl-L-threonine; Amylopectin, 900 repeat units; L-arabinose; Arabinotriose; Arbutin; L-asparagine; L-aspartate(1-); Biotin; calcium(2+); Cadmium; L-cysteinylglycine; Cholate; Chloride; carbon dioxide; Co2+; cytosine; Cu2+; L-cysteine; Cytidine; 2-deoxyadenosine; Dextrin; glycochenodeoxycholate; Deoxyguanosine; ethanol; Fe2+; Fe3+; Folate; Formate; D-Fructose; D-Galactose; glycocholate; D-glucose; L-glutamine; L-glutamate(1-); Glycine; Glycyl-L-asparagine; Glycyl-L-aspartate; Glycerol; Gly-Cys; Glycyl-L-glutamine; Glycyl-L-glutamate; Glycylleucine; Glycyl-L-methionine; Glycylphenylalanine; Glycylproline; Glycyl-L-tyrosine; Guanine; proton; Water; Hg2+; L-histidine; L-isoleucine; Chicory inulin, 30 monosaccharide units (29 fru, 1 glc) on average; potassium; Kestose (2 fru, 1 glc inulin-type fructo-oligosaccharide); Kestopentaose (4 fru, 1 glc inulin-type fructo-oligosaccharide); Kestotetraose (3 fru, 1 glc inulin-type fructo-oligosaccharide); (S)-lactate; Lactose; L-leucine; L-lysinium(1+); Maltose; Maltohexaose; maltotriose; mannotriose (beta-1,4); Melibiose; D-Methionine; L-methionine; L-methionyl-L-alanine; L-methionine-R-sulfoxide; L-Methionine Sulfoxide; magnesium; Mn2+; Sodium; Nicotinate; Ammonium; O2; octadecanoate (n-C18:0); Lead; L-phenylalanine; hydrogenphosphate; (R)-Pantothenate; L-proline; Raffinose; D-ribose; Riboflavin; Salicin; Siroheme; sulfate; starch, structure 1 (1,6-{7[1,4-Glc], 4[1,4-Glc]}); starch, structure 2 (1,6-{2[1,4-Glc], [1,4-Glc]}); Stachyose; Succinate; Sucrose; Taurine; taurocholate; taurochenodeoxycholate; 5,6,7,8-Tetrahydrofolate; Thiamin; L-threonine; Thymidine; L-tryptophan; L-tyrosine; uracil; Urea; L-valine; Xanthine; aldehydo-D-xylose; Zinc.

Subsystem: Exchange/demand reaction